76859.52 (emmamglass/PATHGENN): Pyruvate metabolism
Organism: Fusobacterium animalis
8 reactions and 13 genes.
The model file names no subsystems; reactions are grouped by the subsystem or pathway that their identifiers have in BiGG, VMH, KEGG or MetaCyc, so a group may be only a fragment of its pathway.
Identifiers like fus:HMPREF0409_01140 are KEGG genes, often of other species, which seem to stand in for this genome's matching genes.

- (R)-S-Lactoylglutathione <-> GSH + 2-Oxopropanal in the cytosol. (R)-S-Lactoylglutathione methylglyoxal-lyase (isomerizing) (EC 4.4.1.5), encoded by fus:HMPREF0409_01140 or carh:EGY05_01480 or fus:HMPREF0409_00782.
- H2O + (R)-S-Lactoylglutathione <-> GSH + H+ + D-Lactate in the cytosol. Glyoxalase Ii (EC 3.1.2.6), encoded by ssif:AL483_04090 or haxi:HAALTHF_35130n or fus:HMPREF0409_00428.
- D-Lactate + NAD <-> NADH + Pyruvate + H+ in the cytosol. D-Lactate Dehydrogenase (EC 1.1.1.28), encoded by fne:FSDG_01054 or fus:HMPREF0409_02353.
- ATP + Phosphate + Pyruvate -> PPi + AMP + Phosphoenolpyruvate + 2 H+ in the cytosol. Ppdk (EC 2.7.9.1), encoded by fne:FSDG_00403.
- NTP + Pyruvate <-> NDP + Phosphoenolpyruvate + H+ in the cytosol. NTP:pyruvate O2-phosphotransferase (EC 2.7.1.40), encoded by fus:HMPREF0409_02063.
- NAD + L-Malate <-> NADH + CO2 + Pyruvate in the cytosol. 'malic' enzyme (EC 1.1.1.38, 1.1.1.39), encoded by cac:CA_C1589.
- CoA + Pyruvate <-> Acetyl-CoA + Formate in the cytosol. Pyruvate Formate Lyase (EC 2.3.1.54), encoded by fus:HMPREF0409_00123.
- Oxaloacetate + H+ -> CO2 + Pyruvate in the cytosol. Oxaloacetate Carboxy-Lyase (Pyruvate-Forming) (EC 1.1.1.38, 1.1.1.40, 4.1.1.112), encoded by fne:FSDG_01365.